Organism: Escherichia coli (strain SMS-3-5 / SECEC)
Category: Metabolite Pathway / Metabolic
Propagated by homology from SMP0653510

## Summary
The metabolism of 1-Acyl-sn-glycero-3-phosphoethanolamine compounds represents a tightly coordinated sequence of biosynthetic and degradative processes that connect lipid metabolism with central carbon pathways such as glycolysis. The pathway typically begins with the formation of glycerol 3-phosphate, generated through the NADPH-dependent reduction of dihydroxyacetone phosphate (DHAP) by glycerol-3-phosphate dehydrogenase, linking the lipid pathway to glycolytic intermediates. This glycerol 3-phosphate then serves as a foundational scaffold for phospholipid biosynthesis. In the first acylation step, glycerol-3-phosphate acyltransferase transfers an acyl group from a corresponding acyl-CoA (such as lauroyl-, myristoyl-, or palmitoyl-CoA) to the sn-1 position, producing a lysophosphatidic acid (LysoPA) species. A second acyl chain, typically unsaturated, is added at the sn-2 position by 1-acylglycerol-3-phosphate O-acyltransferase, forming a fully acylated phosphatidic acid (PA). This PA is then activated by CDP-diglyceride synthetase using cytidine triphosphate (CTP) to yield CDP-diacylglycerol (CDP-DG), a key intermediate in the biosynthesis of phospholipids. Through the action of phosphatidylserine synthase, L-serine is incorporated to form phosphatidylserine (PS), which is subsequently decarboxylated by phosphatidylserine decarboxylase to produce phosphatidylethanolamine (PE). This PE can then undergo N-acylation of its ethanolamine headgroup, catalyzed by phospholipase A1, which transfers an additional acyl group (often saturated) from an acyl-CoA to form 1-Acyl-sn-glycero-3-phosphoethanolamine (N-acyl-PE). At this point, the N-acyl-PE molecule may function as a membrane-associated signaling or structural lipid. However, it can also be routed back into central metabolism. Glycerophosphoryl diester phosphodiesterase hydrolyzes the compound to yield 1-acyl-sn-glycerol 3-phosphate, ethanolamine, and a proton. The liberated ethanolamine is further catabolized by ethanolamine ammonia-lyase, which converts it into acetaldehyde and ammonia. Acetaldehyde is then oxidized by acetaldehyde dehydrogenase in the presence of NAD⁺ and Coenzyme A to form acetyl-CoA, a core metabolic intermediate that feeds directly into the TCA cycle or glycolysis via the acetyl-CoA.

## References
PMID 18708504

Pathway: 1-Acyl-sn-glycero-3-phosphoglycerol (N-C18:1) metabolism (SMP0677129)